Valine, leucine, and isoleucine metabolism in Corynebacterium kroppenstedtii DSM 44385
Subsystem of EMBL GEMs Corynebacterium kroppenstedtii DSM 44385, a genome-scale metabolic model of Corynebacterium kroppenstedtii DSM 44385. It holds 14 reactions and 11 genes.
The model file names no subsystems; reactions are grouped by the subsystem or pathway that their identifiers have in BiGG, VMH, KEGG or MetaCyc, so a group may be only a fragment of its pathway.

reaction | equation | compartment | EC | gene rule | PMID
ACLS: Acetolactate synthase | H+ + 2 Pyruvate => (S)-2-Acetolactate + CO2 | cytosol | 2.2.1.6 | alsS [WP_012731246_1] or (ilvN [WP_012731869_1] and CKROP_RS06125 [WP_012731870_1]) | -
DHAD1: Dihydroxy-acid dehydratase (2,3-dihydroxy-3-methylbutanoate) | (R)-2,3-Dihydroxy-3-methylbutanoate => 3-Methyl-2-oxobutanoate + H2O | cytosol | 4.2.1.9 | ilvD [WP_012731873_1] | -
IPPS: 2-isopropylmalate synthase | 3-Methyl-2-oxobutanoate + Acetyl-CoA + H2O => 3-Carboxy-3-hydroxy-4-methylpentanoate + CoA + H+ | cytosol | 2.3.3.13 | leuA [WP_012730860_1] | -
IPPMIb: 2-isopropylmalate hydratase | 2-Isopropylmaleate + H2O <=> 3-Carboxy-3-hydroxy-4-methylpentanoate | cytosol | 4.2.1.33 | leuD [WP_012731842_1] and WP_012731843.1 | -
VALTA: Valine transaminase | 2-Oxoglutarate + L-Valine <=> 3-Methyl-2-oxobutanoate + L-Glutamate | cytosol | 2.6.1.6 | CKROP_RS03450 [WP_041628782_1] | -
ILETA: Isoleucine transaminase | 2-Oxoglutarate + L-Isoleucine <=> (S)-3-Methyl-2-oxopentanoate + L-Glutamate | cytosol | 2.6.1.42 | CKROP_RS03450 [WP_041628782_1] | -
LEUTA: Leucine transaminase | 2-Oxoglutarate + L-Leucine <=> 4-Methyl-2-oxopentanoate + L-Glutamate | cytosol | 2.6.1.67 | CKROP_RS03450 [WP_041628782_1] | -
IPMD: 3-isopropylmalate dehydrogenase | 3-Carboxy-2-hydroxy-4-methylpentanoate + NAD+ => 3-Carboxy-4-methyl-2-oxopentanoate + H+ + NADH | cytosol | 1.1.1.85 | CKROP_RS06100 [WP_012731865_1] | -
OMCDC: 2-Oxo-4-methyl-3-carboxypentanoate decarboxylation | 3-Carboxy-4-methyl-2-oxopentanoate + H+ => 4-Methyl-2-oxopentanoate + CO2 | cytosol | 1.1.1.85 | none (spontaneous) | -
IPPMIa: 3-isopropylmalate dehydratase | 3-Carboxy-2-hydroxy-4-methylpentanoate <=> 2-Isopropylmaleate + H2O | cytosol | 4.2.1.33 | leuD [WP_012731842_1] and WP_012731843.1 | -
THRD_L: L-threonine deaminase | L-Threonine => 2-Oxobutanoate + Ammonium | cytosol | 4.3.1.19 | ilvA [WP_012731886_1] | -
ACHBS: 2-aceto-2-hydroxybutanoate synthase | 2-Oxobutanoate + H+ + Pyruvate => (S)-2-Aceto-2-hydroxybutanoate + CO2 | cytosol | 2.2.1.6 | alsS [WP_012731246_1] | -
KARA2: Ketol-acid reductoisomerase (2-Acetolactate) | (S)-2-Aceto-2-hydroxybutanoate + H+ + NADPH <=> (R)-2,3-Dihydroxy-3-methylpentanoate + NADP+ | cytosol | 1.1.1.86 | ilvC [WP_012731868_1] | -
DHAD2: Dihydroxy-acid dehydratase (2,3-dihydroxy-3-methylpentanoate) | (R)-2,3-Dihydroxy-3-methylpentanoate => (S)-3-Methyl-2-oxopentanoate + H2O | cytosol | 4.2.1.9 | ilvD [WP_012731873_1] | -